Cardiolipin Biosynthesis CL(12:0/13:0/16:0/18:0) (SMP0189538)

Organism: Homo sapiens
Category: Metabolite Pathway / Metabolic

Summary:
Cardiolipin (CL) is an important component of the inner mitochondrial membrane where it constitutes about 20% of the total lipid composition. It is essential for the optimal function of numerous enzymes that are involved in mitochondrial energy metabolism (Wikipedia). Cardiolipin biosynthesis occurs mainly in the mitochondria, but there also exists an alternative synthesis route for CDP-diacylglycerol that takes place in the endoplasmic reticulum. This second route may supplement this pathway. All membrane-localized enzymes are coloured dark green in the image. First, dihydroxyacetone phosphate (or glycerone phosphate) from glycolysis is used by the cytosolic enzyme glycerol-3-phosphate dehydrogenase [NAD(+)] to synthesize sn-glycerol 3-phosphate. Second, the mitochondrial outer membrane enzyme glycerol-3-phosphate acyltransferase esterifies an acyl-group to the sn-1 position of sn-glycerol 3-phosphate to form 1-acyl-sn-glycerol 3-phosphate (lysophosphatidic acid or LPA). Third, the enzyme 1-acyl-sn-glycerol-3-phosphate acyltransferase converts LPA into phosphatidic acid (PA or 1,2-diacyl-sn-glycerol 3-phosphate) by esterifying an acyl-group to the sn-2 position of the glycerol backbone. PA is then transferred to the inner mitochondrial membrane to continue cardiolipin synthesis. Fourth, magnesium-dependent phosphatidate cytidylyltransferase catalyzes the conversion of PA into CDP-diacylglycerol. Fifth, CDP-diacylglycerol--glycerol-3-phosphate 3-phosphatidyltransferase synthesizes phosphatidylglycerophosphate (PGP). Sixth, phosphatidylglycerophosphatase and protein-tyrosine phosphatase dephosphorylates PGP to form phosphatidylglycerol (PG). Last, cardiolipin synthase catalyzes the synthesis of cardiolipin by transferring a phosphatidyl group from a second CDP-diacylglycerol to PG. It requires a divalent metal cation cofactor.

Reactions among these elements:
1. Dihydroxyacetone phosphate + NADH => Glycerol 3-phosphate + NAD; catalysed by Glycerol-3-phosphate dehydrogenase [NAD(+)], cytoplasmic (GPD1)
2. Lauroyl-CoA + Glycerol 3-phosphate => Coenzyme A + LysoPA(12:0/0:0); catalysed by Glycerol-3-phosphate acyltransferase (GPAM), glycerol-3-phosphate acyltransferase

Proteins:
Glycerol-3-phosphate dehydrogenase [NAD(+)], cytoplasmic (GPD1, P21695); 1-Acyl-sn-glycerol-3-phosphate acyltransferase epsilon (AGPAT5, Q9NUQ2); Phosphatidate cytidylyltransferase 2 (CDS2, O95674); CDP-diacylglycerol--glycerol-3-phosphate 3-phosphatidyltransferase, mitochondrial (PGS1, Q32NB8); Phosphatidylglycerophosphatase and protein-tyrosine phosphatase 1 (PTPMT1, Q8WUK0); Cardiolipin synthase (CRLS1, Q9UJA2); Glycerol-3-phosphate acyltransferase

Genes in the diagram:
GPAM

Metabolites:
CDP-DG(16:0/18:0); Coenzyme A; Cytidine monophosphate; Cytidine triphosphate; Dihydroxyacetone phosphate; Glycerol 3-phosphate; Hydrogen Ion; Lauroyl-CoA; LysoPA(12:0/0:0); NAD; NADH; PG(16:0/16:0); Phosphate; Pyrophosphate; Tridecanoyl-CoA; Water

References:
PMID 16678169, PMID 21173190, PMID 22409430, PMID 16460752, PMID 24549054, PMID 7772607, PMID 14702039, PMID 17974005